Path2Models BMID000000140377: Amino sugar and nucleotide sugar metabolism
Organism: Sulfurospirillum deleyianum (strain ATCC 51133 / DSM 6946 / 5175)
30 reactions and 42 genes.
The model assigns no subsystems; reactions are grouped by the KEGG pathway of their KEGG reaction, so a group may be only a fragment of its pathway. Arrows are two-way because the pipeline did not curate directions.

1. GDP-L-fucose:NADP+ 4-oxidoreductase (3,5-epimerizing) (MNXR2597_i), EC 1.1.1.271
   H(+) + GDP-4-dehydro-6-deoxy-alpha-D-mannose(2-) + NADPH <=> GDP-beta-L-fucose(2-) + NADP(+)  (intracellular)
   Genes: Sdel_1789
   KEGG R05692

2. UDP-N-acetylmuramate:NADP+ oxidoreductase (MNXR55988_i), EC 1.1.1.158
   H(+) + UDP-N-acetyl-3-O-(1-carboxylatovinyl)-alpha-D-glucosamine + NADPH <=> NADP(+) + UDP-N-acetyl-alpha-D-muramate  (intracellular)
   Genes: Sdel_2239 or MetaCyc_GHVA_2289_MONOMER
   KEGG R03192

3. CDP-4-dehydro-3,6-dideoxy-D-glucose:NADP+ 3-oxydoreductase (MNXR15327_i), EC 1.17.1.1
   H(+) + CDP-4-dehydro-6-deoxy-D-glucose(2-) + NADPH <=> CDP-4-dehydro-3,6-dideoxy-D-glucose(2-) + H2O + NADP(+)  (intracellular)
   Genes: Sdel_1788
   KEGG R03392

4. CDP-4-dehydro-3,6-dideoxy-D-glucose:NAD+ 3-oxydoreductase (MNXR15326_i), EC 1.17.1.1
   H(+) + NADH(2-) + CDP-4-dehydro-6-deoxy-D-glucose(2-) <=> CDP-4-dehydro-3,6-dideoxy-D-glucose(2-) + H2O + NAD(+)  (intracellular)
   Genes: Sdel_1788
   KEGG R03391

5. UDP-glucose:NAD+ 6-oxidoreductase (MNXR24865_i), EC 1.1.1.22
   H2O + UDP-D-glucose(2-) + 2 NAD(+) <=> 3 H(+) + 2 NADH(2-) + UDP-alpha-D-glucuronate(3-)  (intracellular)
   Genes: Sdel_1795 or MetaCyc_GHVA_1838_MONOMER
   KEGG R00286

6. UDP-N-acetylmuramate:NADP+ oxidoreductase (MNXR56251_i), EC 1.1.1.158
   H(+) + NADH(2-) + UDP-N-acetyl-3-O-(1-carboxylatovinyl)-alpha-D-glucosamine <=> UDP-N-acetyl-alpha-D-muramate + NAD(+)  (intracellular)
   Genes: Sdel_2239
   KEGG R03191

7. UDP-glucuronate 4-epimerase (MNXR5459_i), EC 5.1.3.6
   UDP-alpha-D-galacturonate <=> UDP-alpha-D-glucuronate(3-)  (intracellular)
   Genes: Sdel_1792
   KEGG R01385

8. GDP-mannose 4,6-hydro-lyase (GDP-4-dehydro-6-deoxy-D-mannose-forming) (MNXR2783_i), EC 4.2.1.47
   H2O + GDP-4-dehydro-6-deoxy-alpha-D-mannose(2-) <=> GDP-alpha-D-mannose  (intracellular)
   Genes: Sdel_1790 or MetaCyc_GHVA_1833_MONOMER
   KEGG R00888

9. GTP:alpha-D-mannose-1-phosphate guanylyltransferase (MNXR3412_i), EC 2.7.7.13
   H(+) + GTP + alpha-D-mannose 1-phosphate(2-) <=> diphosphate(3-) + GDP-alpha-D-mannose  (intracellular)
   Genes: Sdel_1791 or MetaCyc_GHVA_1834_MONOMER
   KEGG R00885

10. GDP:D-mannose-1-phosphate guanylyltransferase (MNXR55693_i), EC 2.7.7.22
   H(+) + GDP-alpha-D-mannose + phosphate <=> H(+) + GDP(2-) + alpha-D-mannose 1-phosphate(2-)  (intracellular)
   Genes: Sdel_1791
   KEGG R00883

11. D-mannose 6-phosphate 1,6-phosphomutase (MNXR4351_i), EC 5.4.2.8
   alpha-D-mannose 1-phosphate(2-) <=> D-mannopyranose 6-phosphate(2-)  (intracellular)
   Genes: Sdel_1799 or MetaCyc_GHVA_1842_MONOMER
   KEGG R01818

12. D-mannose-6-phosphate aldose-ketose-isomerase (MNXR35641_i), EC 5.3.1.8
   beta-D-fructofuranose 6-phosphate(2-) <=> D-mannopyranose 6-phosphate(2-)  (intracellular)
   Genes: MetaCyc_GHVA_1834_MONOMER
   KEGG R00772, R01819

13. UTP:alpha-D-glucose-1-phosphate uridylyltransferase (MNXR37123_i), EC 2.7.7.9
   H(+) + diphosphate(3-) + UDP-D-glucose(2-) <=> H(+) + UTP (3-) + alpha-D-glucose 1-phosphate(2-)  (intracellular)
   Genes: Sdel_0044 or MetaCyc_GHVA_50_MONOMER
   KEGG R00289

14. alpha-D-Glucose 1-phosphate 1,6-phosphomutase (MNXR34277_i), EC 5.4.2.10, 5.4.2.2, 5.4.2.5, 5.4.2.6, 5.4.2.8
   alpha-D-glucose 6-phosphate(2-) <=> alpha-D-glucose 1-phosphate(2-)  (intracellular)
   Genes: Sdel_1799
   KEGG R00959

15. UTP:N-acetyl-alpha-D-glucosamine-1-phosphate uridylyltransferase (MNXR5200_i), EC 2.7.7.23
   H(+) + diphosphate(3-) + UDP-N-acetyl-alpha-D-glucosamine(2-) <=> H(+) + UTP (3-) + N-acetyl-alpha-D-glucosamine 1-phosphate(2-)  (intracellular)
   Genes: Sdel_1123 or MetaCyc_GHVA_1152_MONOMER
   KEGG R00416

16. Acetyl-CoA:D-glucosamine-1-phosphate N-acetyltransferase (MNXR2417_i), EC 2.3.1.157
   H(+) + CoA + N-acetyl-alpha-D-glucosamine 1-phosphate(2-) <=> acetyl-CoA(4-) + alpha-D-glucosamine 1-phosphate(1-)  (intracellular)
   Genes: Sdel_1123 or MetaCyc_GHVA_1152_MONOMER
   KEGG R05332

17. acetyl-CoA:UDP-4-amino-4,6-dideoxy-N-acetyl-beta-L-altrosamine 4-N-acetyltransferase (MNXR61241_i), EC 2.3.1.202
   H(+) + CoA + UDP-2,4-diacetamido-2,4,6-trideoxy-beta-L-altrose <=> acetyl-CoA(4-) + UDP-4-amino-4,6-dideoxy-N-acetyl-beta-L-altrosamine  (intracellular)
   Genes: Sdel_2212 or MetaCyc_GHVA_2262_MONOMER
   KEGG R09842

18. UDP-4-amino-4,6-dideoxy-N-acetyl-beta-L-altrosamine:2-oxoglutarate aminotransferase (MNXR61237_i), EC 2.6.1.92
   2-oxoglutarate + UDP-4-amino-4,6-dideoxy-N-acetyl-beta-L-altrosamine <=> UDP-2-acetamido-2,6-dideoxy-beta-L-arabino-hex-4-ulose + L-glutamate  (intracellular)
   Genes: Sdel_2209 or MetaCyc_GHVA_2259_MONOMER
   KEGG R09825

19. UDP-N-acetylglucosamine hydro-lyase (inverting; UDP-2-acetamido-2,6-dideoxy-beta-L-arabino-hexos-4-ulose-forming) (MNXR13250_i), EC 4.2.1.115
   UDP-N-acetyl-alpha-D-glucosamine(2-) <=> UDP-2-acetamido-2,6-dideoxy-beta-L-arabino-hex-4-ulose + H2O  (intracellular)
   Genes: Sdel_2208 or MetaCyc_GHVA_2258_MONOMER
   KEGG R09697

20. L-glutamine:D-fructose-6-phosphate isomerase (deaminating) (MNXR37162_i), EC 2.6.1.16
   L-glutamine zwitterion + beta-D-fructofuranose 6-phosphate(2-) <=> 2-ammonio-2-deoxy-D-glucopyranose 6-phosphate(1-) + L-glutamate  (intracellular)
   Genes: Sdel_1689 or Sdel_1487 or MetaCyc_GHVA_1731_MONOMER
   KEGG R00768

21. D-Glucosamine 1-phosphate 1,6-phosphomutase (MNXR4183_i), EC 5.4.2.10, 5.4.2.2
   alpha-D-glucosamine 1-phosphate(1-) <=> 2-ammonio-2-deoxy-D-glucopyranose 6-phosphate(1-)  (intracellular)
   Genes: Sdel_0078 or MetaCyc_GHVA_84_MONOMER
   KEGG R02060

22. D-glucosamine-6-phosphate aminohydrolase (ketol isomerizing) (MNXR37125_i), EC 3.5.99.6
   H2O + 2-ammonio-2-deoxy-D-glucopyranose 6-phosphate(1-) <=> NH4(+) + beta-D-fructofuranose 6-phosphate(2-)  (intracellular)
   Genes: Sdel_1487 or Sdel_1689
   KEGG R00765

23. alpha-D-Glucose 6-phosphate ketol-isomerase (MNXR35757_i), EC 5.3.1.9
   beta-D-fructofuranose 6-phosphate(2-) <=> alpha-D-glucose 6-phosphate(2-)  (intracellular)
   Genes: Sdel_1108 or MetaCyc_GHVA_1137_MONOMER
   KEGG R02740

24. CTP:pseudaminate cytidylyltransferase (MNXR19045_i), EC 2.7.7.81, 2.7.7.-
   H(+) + diphosphate(3-) + CMP-pseudaminate <=> pseudaminate + CTP(3-)  (intracellular)
   Genes: Sdel_2210 or MetaCyc_GHVA_2260_MONOMER
   KEGG R09843

25. phosphoenolpyruvate:2,4-bis(acetylamino)-2,4,6-trideoxy-beta-L-altropyranose transferase (phosphate-hydrolysing, 2,7-acetylamino-transfering, 2-carboxy-2-oxoethyl-forming) (MNXR19043_i), EC 2.5.1.97
   H2O + 2,4-diacetamido-2,4,6-trideoxy-beta-L-altrose + phosphoenolpyruvate <=> pseudaminate + phosphate  (intracellular)
   Genes: Sdel_2213 or MetaCyc_GHVA_2263_MONOMER
   KEGG R09841

26. UDP-glucose 4-epimerase (MNXR55998_i), EC 5.1.3.2
   UDP-D-glucose(2-) <=> UDP-alpha-D-galactose  (intracellular)
   Genes: Sdel_1772 or Sdel_1793 or MetaCyc_GHVA_1836_MONOMER
   KEGG R00291

27. Phosphoenolpyruvate:UDP-N-acetyl-D-glucosamine 1-carboxyvinyl-transferase (MNXR55980_i), EC 2.5.1.7
   UDP-N-acetyl-alpha-D-glucosamine(2-) + phosphoenolpyruvate <=> UDP-N-acetyl-3-O-(1-carboxylatovinyl)-alpha-D-glucosamine + phosphate  (intracellular)
   Genes: Sdel_1282 or MetaCyc_GHVA_1312_MONOMER
   KEGG R00660

28. chitobiose N-acetylglucosaminohydrolase (MNXR5635_i), EC 3.2.1.52
   N,N'-diacetylchitobiose + H2O <=> 2 N-acetyl-D-glucosamine  (intracellular)
   Genes: Sdel_1129
   KEGG R00022, R06141

29. UDP-2,4-bis(acetamido)-2,4,6-trideoxy-beta-L-altropyranose hydrolase (MNXR61238_i), EC 3.6.1.57
   H2O + UDP-2,4-diacetamido-2,4,6-trideoxy-beta-L-altrose <=> H(+) + UDP + 2,4-diacetamido-2,4,6-trideoxy-beta-L-altrose  (intracellular)
   Genes: Sdel_2211 or MetaCyc_GHVA_2261_MONOMER
   KEGG R09834

30. phosphoenolpyruvate:N-acetyl-D-mannosamine-6-phosphate C-(1-carboxyvinyl)transferase (phosphate-hydrolysing, 2-carboxy-2-oxoethyl-forming) (MNXR54955_i), EC 2.5.1.56, 2.5.1.57
   N-acetyl-D-mannosamine-6-phosphate + H2O + phosphoenolpyruvate <=> N-acetylneuraminate-9-phosphate + phosphate  (intracellular)
   Genes: MetaCyc_GHVA_2263_MONOMER
   KEGG R04435